A KEGG organism pathway
Organism: Pseudomonas kermanshahensis (Prokaryotes > Bacteria > other Gammaproteobacteria > Pseudomonas)
The steps and any description are KEGG's general ones. This genome's genes are matched to them by orthology.
Only part of this genome's gene assignments is listed here. (part 2 of 10)

Reaction sequence 6:
7) (S)-2-Aceto-2-hydroxybutanoate <=> (R)-3-Hydroxy-3-methyl-2-oxopentanoate (R05069, EC 1.1.1.86). Catalysed by ketol-acid reductoisomerase: ilvC.
8) (R)-3-Hydroxy-3-methyl-2-oxopentanoate => (R)-2,3-Dihydroxy-3-methylpentanoate. (R)-2,3-Dihydroxy-3-methylpentanoate + NADP+ <=> (R)-3-Hydroxy-3-methyl-2-oxopentanoate + NADPH + H+ (R05068, EC 1.1.1.86). Catalysed by ketol-acid reductoisomerase: ilvC.
9) (R)-2,3-Dihydroxy-3-methylpentanoate <=> (S)-3-Methyl-2-oxopentanoic acid. (R)-2,3-Dihydroxy-3-methylpentanoate <=> (S)-3-Methyl-2-oxopentanoic acid + H2O (R05070, EC 4.2.1.9). Catalysed by dihydroxy-acid dehydratase: ilvD.
10) (S)-3-Methyl-2-oxopentanoic acid <=> L-Isoleucine. L-Isoleucine + 2-Oxoglutarate <=> (S)-3-Methyl-2-oxopentanoic acid + L-Glutamate (R02199, EC 2.6.1.42). Catalysed by branched-chain amino acid aminotransferase: PZ739_12760.

Reaction sequence 7:
1) L-Glutamate <=> L-Glutamyl-tRNA(Glu). tRNA(Glu) + L-Glutamate + ATP <=> L-Glutamyl-tRNA(Glu) + Diphosphate + AMP (R05578, EC 6.1.1.17). Catalysed by glutamyl-tRNA synthetase: gltX (PZ739_07565).
2) L-Glutamyl-tRNA(Glu) <=> (S)-4-Amino-5-oxopentanoate. L-Glutamyl-tRNA(Glu) + NADPH + H+ <=> (S)-4-Amino-5-oxopentanoate + tRNA(Glu) + NADP+ (R04109, EC 1.2.1.70). Catalysed by glutamyl-tRNA reductase: hemA (PZ739_03730).
3) (S)-4-Amino-5-oxopentanoate <=> 5-Aminolevulinate. 5-Aminolevulinate <=> (S)-4-Amino-5-oxopentanoate (R02272, EC 5.4.3.8). Catalysed by glutamate-1-semialdehyde 2,1-aminomutase: hemL (PZ739_24630).
4) 5-Aminolevulinate <=> Porphobilinogen. 2 5-Aminolevulinate <=> Porphobilinogen + 2 H2O (R00036, EC 4.2.1.24). Catalysed by porphobilinogen synthase: hemB (PZ739_15420).
5) Porphobilinogen <=> Hydroxymethylbilane. 4 Porphobilinogen + H2O <=> Hydroxymethylbilane + 4 Ammonia (R00084, EC 2.5.1.61). Catalysed by hydroxymethylbilane synthase: hemC (PZ739_00880).
6) Hydroxymethylbilane <=> Uroporphyrinogen III. Hydroxymethylbilane <=> Uroporphyrinogen III + H2O (R03165, EC 4.2.1.75). Catalysed by uroporphyrinogen-III synthase: PZ739_00885.
7) Uroporphyrinogen III <=> Coproporphyrinogen III. Uroporphyrinogen III <=> Coproporphyrinogen III + 4 CO2 (R03197, EC 4.1.1.37). Catalysed by uroporphyrinogen decarboxylase: hemE (PZ739_26120).
8) Coproporphyrinogen III <=> Protoporphyrinogen IX. Coproporphyrinogen III + Oxygen <=> Protoporphyrinogen IX + 2 CO2 + 2 H2O (R03220, EC 1.3.3.3). Catalysed by coproporphyrinogen III oxidase: hemF (PZ739_00135). Alternatively: Coproporphyrinogen III + 2 S-Adenosyl-L-methionine <=> Protoporphyrinogen IX + 2 CO2 + 2 L-Methionine + 2 5'-Deoxyadenosine (R06895, EC 1.3.98.3). Catalysed by oxygen-independent coproporphyrinogen III oxidase: hemN (PZ739_19835).
9) Protoporphyrinogen IX <=> Protoporphyrin. Protoporphyrinogen IX + 3 Acceptor <=> Protoporphyrin + 3 Reduced acceptor (R12605, EC 1.3.99.-). Catalysed by protoporphyrinogen IX oxidase: hemJ (PZ739_02215).
10) Protoporphyrin <=> Heme. Protoporphyrin + Fe2+ <=> Heme + 2 H+ (R00310, EC 4.98.1.1). Catalysed by protoporphyrin/coproporphyrin ferrochelatase: hemH (PZ739_03790).

Reaction sequence 8:
1) 5-Phospho-alpha-D-ribose 1-diphosphate <=> 1-(5-Phospho-D-ribosyl)-ATP. 1-(5-Phospho-D-ribosyl)-ATP + Diphosphate <=> ATP + 5-Phospho-alpha-D-ribose 1-diphosphate (R01071, EC 2.4.2.17). Catalysed by ATP phosphoribosyltransferase: hisG (PZ739_04775).
2) 1-(5-Phospho-D-ribosyl)-ATP <=> Phosphoribosyl-AMP. 1-(5-Phospho-D-ribosyl)-ATP + H2O <=> Phosphoribosyl-AMP + Diphosphate (R04035, EC 3.6.1.31). Catalysed by phosphoribosyl-ATP pyrophosphohydrolase: PZ739_25770.
3) Phosphoribosyl-AMP <=> 5-(5-Phospho-D-ribosylaminoformimino)-1-(5-phosphoribosyl)-imidazole-4-carboxamide. Phosphoribosyl-AMP + H2O <=> 5-(5-Phospho-D-ribosylaminoformimino)-1-(5-phosphoribosyl)-imidazole-4-carboxamide (R04037, EC 3.5.4.19). Catalysed by phosphoribosyl-AMP cyclohydrolase: hisI (PZ739_25765).
4) 5-(5-Phospho-D-ribosylaminoformimino)-1-(5-phosphoribosyl)-imidazole-4-carboxamide <=> N-(5'-Phospho-D-1'-ribulosylformimino)-5-amino-1-(5''-phospho-D-ribosyl)-4-imidazolecarboxamide (R04640, EC 5.3.1.16). Catalysed by phosphoribosylformimino-5-aminoimidazole carboxamide ribotide isomerase: hisA (PZ739_01490).
5) N-(5'-Phospho-D-1'-ribulosylformimino)-5-amino-1-(5''-phospho-D-ribosyl)-4-imidazolecarboxamide <=> D-erythro-1-(Imidazol-4-yl)glycerol 3-phosphate. N-(5'-Phospho-D-1'-ribulosylformimino)-5-amino-1-(5''-phospho-D-ribosyl)-4-imidazolecarboxamide + L-Glutamine <=> D-erythro-1-(Imidazol-4-yl)glycerol 3-phosphate + 1-(5'-Phosphoribosyl)-5-amino-4-imidazolecarboxamide + L-Glutamate (R04558, EC 4.3.2.10). Catalysed by imidazole glycerol-phosphate synthase subunit HisF: hisF (PZ739_01495); imidazole glycerol-phosphate synthase subunit HisH: hisH (PZ739_01480).
6) D-erythro-1-(Imidazol-4-yl)glycerol 3-phosphate <=> 3-(Imidazol-4-yl)-2-oxopropyl phosphate. D-erythro-1-(Imidazol-4-yl)glycerol 3-phosphate <=> 3-(Imidazol-4-yl)-2-oxopropyl phosphate + H2O (R03457, EC 4.2.1.19). Catalysed by imidazoleglycerol-phosphate dehydratase: hisB (PZ739_01475).
7) 3-(Imidazol-4-yl)-2-oxopropyl phosphate <=> L-Histidinol phosphate. L-Histidinol phosphate + 2-Oxoglutarate <=> 3-(Imidazol-4-yl)-2-oxopropyl phosphate + L-Glutamate (R03243, EC 2.6.1.9). Catalysed by histidinol-phosphate aminotransferase: hisC (PZ739_04785).
8) L-Histidinol phosphate <=> L-Histidinol. L-Histidinol phosphate + H2O <=> L-Histidinol + Orthophosphate (R03013, EC 3.1.3.15). Catalysed by histidinol-phosphatase: hisN (PZ739_13725); histidinol-phosphatase: PZ739_06510, PZ739_26495.
9) L-Histidinol <=> L-Histidinal. L-Histidinol + NAD+ <=> L-Histidinal + NADH + H+ (R03012, EC 1.1.1.23). Catalysed by histidinol dehydrogenase: hisD (PZ739_04780).
10) L-Histidinal <=> L-Histidine. L-Histidinal + H2O + NAD+ <=> L-Histidine + NADH + H+ (R01163, EC 1.1.1.23). Catalysed by histidinol dehydrogenase: hisD.

Reaction sequence 9:
1) L-Aspartate <=> 4-Phospho-L-aspartate. ATP + L-Aspartate <=> ADP + 4-Phospho-L-aspartate (R00480, EC 2.7.2.4). Catalysed by aspartate kinase: PZ739_20645.
2) 4-Phospho-L-aspartate <=> L-Aspartate 4-semialdehyde. L-Aspartate 4-semialdehyde + Orthophosphate + NADP+ <=> 4-Phospho-L-aspartate + NADPH + H+ (R02291, EC 1.2.1.11). Catalysed by aspartate-semialdehyde dehydrogenase: asd (PZ739_07655).
3) L-Aspartate 4-semialdehyde <=> (2S,4S)-4-Hydroxy-2,3,4,5-tetrahydrodipicolinate. L-Aspartate 4-semialdehyde + Pyruvate <=> (2S,4S)-4-Hydroxy-2,3,4,5-tetrahydrodipicolinate + H2O (R10147, EC 4.3.3.7). Catalysed by 4-hydroxy-tetrahydrodipicolinate synthase: PZ739_07885, PZ739_17860, PZ739_21305, dapA (PZ739_21510).
4) (2S,4S)-4-Hydroxy-2,3,4,5-tetrahydrodipicolinate <=> 2,3,4,5-Tetrahydrodipicolinate. 2,3,4,5-Tetrahydrodipicolinate + NAD+ + H2O <=> (2S,4S)-4-Hydroxy-2,3,4,5-tetrahydrodipicolinate + NADH + H+ (R04198, EC 1.17.1.8). Catalysed by 4-hydroxy-tetrahydrodipicolinate reductase: dapB (PZ739_24325). Alternatively: 2,3,4,5-Tetrahydrodipicolinate + NADP+ + H2O <=> (2S,4S)-4-Hydroxy-2,3,4,5-tetrahydrodipicolinate + NADPH + H+ (R04199, EC 1.17.1.8). Catalysed by 4-hydroxy-tetrahydrodipicolinate reductase: dapB.
5) 2,3,4,5-Tetrahydrodipicolinate <=> N-Succinyl-2-L-amino-6-oxoheptanedioate. Succinyl-CoA + 2,3,4,5-Tetrahydrodipicolinate + H2O <=> CoA + N-Succinyl-2-L-amino-6-oxoheptanedioate (R04365, EC 2.3.1.117). Catalysed by 2,3,4,5-tetrahydropyridine-2,6-dicarboxylate N-succinyltransferase: dapD (PZ739_05630).
6) N-Succinyl-2-L-amino-6-oxoheptanedioate <=> N-Succinyl-LL-2,6-diaminoheptanedioate. N-Succinyl-LL-2,6-diaminoheptanedioate + 2-Oxoglutarate <=> N-Succinyl-2-L-amino-6-oxoheptanedioate + L-Glutamate (R04475, EC 2.6.1.17). Catalysed by acetylornithine/N-succinyldiaminopimelate aminotransferase: PZ739_01920; N-succinyldiaminopimelate aminotransferase: dapC (PZ739_05645).
7) N-Succinyl-LL-2,6-diaminoheptanedioate <=> LL-2,6-Diaminoheptanedioate. N-Succinyl-LL-2,6-diaminoheptanedioate + H2O <=> Succinate + LL-2,6-Diaminoheptanedioate (R02734, EC 3.5.1.18). Catalysed by succinyl-diaminopimelate desuccinylase: dapE (PZ739_05605).
8) LL-2,6-Diaminoheptanedioate <=> meso-2,6-Diaminoheptanedioate (R02735, EC 5.1.1.7). Catalysed by diaminopimelate epimerase: dapF (PZ739_26930).
9) meso-2,6-Diaminoheptanedioate <=> L-Lysine. meso-2,6-Diaminoheptanedioate <=> L-Lysine + CO2 (R00451, EC 4.1.1.20). Catalysed by diaminopimelate decarboxylase: lysA (PZ739_26925).

Reaction sequence 10:
1) Cob(II)yrinate a,c diamide <=> Adenosyl cobyrinate a,c diamide. 2 ATP + 2 Cob(II)yrinate a,c diamide + [Reduced NADPH---hemoprotein reductase] <=> 2 Triphosphate + 2 Adenosyl cobyrinate a,c diamide + [Oxidized NADPH---hemoprotein reductase] (R12184, EC 2.5.1.17). Catalysed by cob(I)alamin adenosyltransferase: PZ739_23140; cob(I)alamin adenosyltransferase: cobO (PZ739_06280).
2) Adenosyl cobyrinate a,c diamide <=> Adenosyl cobyrinate hexaamide. Adenosyl cobyrinate a,c diamide + 4 L-Glutamine + 4 ATP + 4 H2O <=> Adenosyl cobyrinate hexaamide + 4 L-Glutamate + 4 Orthophosphate + 4 ADP (R05225, EC 6.3.5.10). Catalysed by adenosylcobyric acid synthase: PZ739_06305.
3) Adenosyl cobyrinate hexaamide <=> Adenosyl cobinamide. ATP + Adenosyl cobyrinate hexaamide + (R)-1-Aminopropan-2-ol <=> ADP + Orthophosphate + Adenosyl cobinamide (R07302, EC 6.3.1.10). Catalysed by cobalamin biosynthesis protein CobC: cobD (PZ739_06300); adenosylcobinamide-phosphate synthase: cbiB (PZ739_06295).
4) Adenosyl cobinamide <=> Adenosyl cobinamide phosphate. Adenosyl cobinamide + ATP <=> Adenosyl cobinamide phosphate + ADP (R05221, EC 2.7.1.156). Catalysed by adenosylcobinamide kinase / adenosylcobinamide-phosphate guanylyltransferase: cobU (PZ739_06310). Alternatively: Adenosyl cobinamide + GTP <=> Adenosyl cobinamide phosphate + GDP (R06558, EC 2.7.1.156). Catalysed by adenosylcobinamide kinase / adenosylcobinamide-phosphate guanylyltransferase: cobU.
  Alternative to steps 3-4: Adenosyl cobyrinate hexaamide <=> Adenosyl cobinamide phosphate. Adenosyl cobyrinate hexaamide + D-1-Aminopropan-2-ol O-phosphate + ATP <=> Adenosyl cobinamide phosphate + ADP + Orthophosphate (R06529, EC 6.3.1.10). Catalysed by cobalamin biosynthesis protein CobC: cobD; adenosylcobinamide-phosphate synthase: cbiB.
5) Adenosyl cobinamide phosphate <=> Adenosine-GDP-cobinamide. Adenosyl cobinamide phosphate + GTP <=> Adenosine-GDP-cobinamide + Diphosphate (R05222, EC 2.7.7.62). Catalysed by adenosylcobinamide kinase / adenosylcobinamide-phosphate guanylyltransferase: cobU.
6) New starting compound: Dimethylbenzimidazole <=> N1-(5-Phospho-alpha-D-ribosyl)-5,6-dimethylbenzimidazole. Nicotinate D-ribonucleotide + Dimethylbenzimidazole <=> Nicotinate + N1-(5-Phospho-alpha-D-ribosyl)-5,6-dimethylbenzimidazole + H+ (R04148, EC 2.4.2.21). Catalysed by nicotinate-nucleotide--dimethylbenzimidazole phosphoribosyltransferase: cobT (PZ739_06315).
7) N1-(5-Phospho-alpha-D-ribosyl)-5,6-dimethylbenzimidazole <=> alpha-Ribazole. N1-(5-Phospho-alpha-D-ribosyl)-5,6-dimethylbenzimidazole + H2O <=> alpha-Ribazole + Orthophosphate (R04594, EC 3.1.3.73). Catalysed by alpha-ribazole phosphatase: PZ739_06320.
8) Adenosine-GDP-cobinamide + alpha-Ribazole <=> Cobamide coenzyme. Cobamide coenzyme + GMP <=> Adenosine-GDP-cobinamide + alpha-Ribazole (R05223, EC 2.7.8.26). Catalysed by adenosylcobinamide-GDP ribazoletransferase: PZ739_06325.

Reaction sequence 11 (genes listed for only part of it):
1) L-Lysine <=> 5-Aminopentanamide. L-Lysine + Oxygen <=> 5-Aminopentanamide + CO2 + H2O (R00449, EC 1.13.12.2). Catalysed by lysine 2-monooxygenase: PZ739_01975.
2) 5-Aminopentanamide <=> 5-Aminopentanoate. 5-Aminopentanamide + H2O <=> 5-Aminopentanoate + Ammonia (R02273, EC 3.5.1.30). Catalysed by 5-aminopentanamidase: PZ739_01970.
3) 5-Aminopentanoate <=> 5-Oxopentanoate. 5-Aminopentanoate + 2-Oxoglutarate <=> 5-Oxopentanoate + L-Glutamate (R02274, EC 2.6.1.48). Catalysed by 4-aminobutyrate aminotransferase / (S)-3-amino-2-methylpropionate transaminase / 5-aminovalerate transaminase: gabT (PZ739_10575); 5-aminovalerate/4-aminobutyrate aminotransferase: gabT (PZ739_01030).
4) 5-Oxopentanoate <=> Glutarate. 5-Oxopentanoate + NAD+ + H2O <=> Glutarate + NADH + H+ (R02401, EC 1.2.1.20). Catalysed by succinate-semialdehyde dehydrogenase / glutarate-semialdehyde dehydrogenase: gabD (PZ739_01025), PZ739_10615, PZ739_10650, PZ739_10975.
5) Glutarate + 2-Oxoglutarate <=> (S)-2-Hydroxyglutarate + Succinate. Glutarate + 2-Oxoglutarate + Oxygen <=> (S)-2-Hydroxyglutarate + Succinate + CO2 (R12216, EC 1.14.11.64). Catalysed by glutarate dioxygenase: glaH (PZ739_15440).
6) (S)-2-Hydroxyglutarate <=> 2-Oxoglutarate. (S)-2-Hydroxyglutarate + Quinone <=> 2-Oxoglutarate + Hydroquinone (R12217, EC 1.1.5.13). Catalysed by (S)-2-hydroxyglutarate dehydrogenase: lhgO (PZ739_15435).
7) From the product of step 4: Glutarate <=> Glutaryl-CoA. Reaction R13035.
8) Glutaryl-CoA <=> Crotonoyl-CoA. Glutaryl-CoA + Electron-transferring flavoprotein <=> Crotonoyl-CoA + Reduced electron-transferring flavoprotein + CO2 (R02488, EC 1.3.8.6). Catalysed by glutaryl-CoA dehydrogenase: PZ739_00675.
9) Crotonoyl-CoA <=> (S)-3-Hydroxybutanoyl-CoA. Reaction R03026 (PZ739_08665, PZ739_11595, PZ739_14300, fadB), as in step 26 of reaction sequence 2.
10) (S)-3-Hydroxybutanoyl-CoA <=> Acetoacetyl-CoA. Reaction R01975 (fadB, PZ739_11215), as in step 27 of reaction sequence 2.
11) Acetoacetyl-CoA <=> Acetyl-CoA. Reaction R00238 (PZ739_03020, PZ739_08655, PZ739_10200, PZ739_11155, PZ739_11210, PZ739_11750, PZ739_11770, PZ739_23790, fadA), as in step 28 of reaction sequence 2.

Reaction sequence 12:
1) Oxaloacetate + Propanoyl-CoA <=> 2-Methylcitrate. 2-Methylcitrate + CoA <=> Propanoyl-CoA + Oxaloacetate + H2O (R00931, EC 2.3.3.5). Catalysed by 2-methylcitrate synthase: prpC.
2) 2-Methylcitrate <=> 2-Methyl-trans-aconitate. 2-Methylcitrate <=> 2-Methyl-trans-aconitate + H2O (R11263, EC 4.2.1.117). Catalysed by 2-methylcitrate dehydratase (2-methyl-trans-aconitate forming): acnD (PZ739_09175).
3) 2-Methyl-trans-aconitate <=> (Z)-But-2-ene-1,2,3-tricarboxylate (R11264, EC 5.3.3.-). Catalysed by 2-methylaconitate isomerase: prpF (PZ739_09180).
  Alternative to steps 2-3: 2-Methylcitrate <=> (Z)-But-2-ene-1,2,3-tricarboxylate. 2-Methylcitrate <=> (Z)-But-2-ene-1,2,3-tricarboxylate + H2O (R04424, EC 4.2.1.79). Catalysed by 2-methylcitrate dehydratase: prpD (PZ739_09185).
4) (Z)-But-2-ene-1,2,3-tricarboxylate <=> (2S,3R)-3-Hydroxybutane-1,2,3-tricarboxylate. (2S,3R)-3-Hydroxybutane-1,2,3-tricarboxylate <=> (Z)-But-2-ene-1,2,3-tricarboxylate + H2O (R04425, EC 4.2.1.99). Catalysed by aconitate hydratase 2 / 2-methylisocitrate dehydratase: acnB; aconitate hydratase A / 2-methylisocitrate dehydratase: acnA.
5) (2S,3R)-3-Hydroxybutane-1,2,3-tricarboxylate <=> Succinate. (2S,3R)-3-Hydroxybutane-1,2,3-tricarboxylate <=> Pyruvate + Succinate (R00409, EC 4.1.3.30). Catalysed by isocitrate/methylisocitrate lyase: aceA (PZ739_19125); methylisocitrate lyase: prpB (PZ739_09165).
6) Succinate <=> Fumarate. Reaction R02164 (sdhA, PZ739_19540, sdhC, sdhD), as in step 8 of reaction sequence 3.
7) Fumarate <=> (S)-Malate. Reaction R01082 (PZ739_22915, PZ739_04660, PZ739_06675), as in step 9 of reaction sequence 3.
8) (S)-Malate <=> Oxaloacetate. Reaction R00342 (PZ739_03345), as in step 10 of reaction sequence 3. Alternatively: Reaction R00361 (mqo), as in step 10 of reaction sequence 3.

Reaction sequence 13:
1) GTP <=> 2,5-Diamino-6-(5-phospho-D-ribosylamino)pyrimidin-4(3H)-one. GTP + 4 H2O <=> Formate + 2,5-Diamino-6-(5-phospho-D-ribosylamino)pyrimidin-4(3H)-one + 2 Orthophosphate (R00425, EC 3.5.4.25). Catalysed by GTP cyclohydrolase II: ribA (PZ739_02730); 3,4-dihydroxy 2-butanone 4-phosphate synthase / GTP cyclohydrolase II: ribBA (PZ739_02700), ribBA (PZ739_09760).
2) 2,5-Diamino-6-(5-phospho-D-ribosylamino)pyrimidin-4(3H)-one <=> 5-Amino-6-(5'-phosphoribosylamino)uracil. 2,5-Diamino-6-(5-phospho-D-ribosylamino)pyrimidin-4(3H)-one + H2O <=> 5-Amino-6-(5'-phosphoribosylamino)uracil + Ammonia (R03459, EC 3.5.4.26). Catalysed by diaminohydroxyphosphoribosylaminopyrimidine deaminase / 5-amino-6-(5-phosphoribosylamino)uracil reductase: ribD (PZ739_02690).
3) 5-Amino-6-(5'-phosphoribosylamino)uracil <=> 5-Amino-6-(5'-phospho-D-ribitylamino)uracil. 5-Amino-6-(5'-phospho-D-ribitylamino)uracil + NADP+ <=> 5-Amino-6-(5'-phosphoribosylamino)uracil + NADPH + H+ (R03458, EC 1.1.1.193). Catalysed by diaminohydroxyphosphoribosylaminopyrimidine deaminase / 5-amino-6-(5-phosphoribosylamino)uracil reductase: ribD.
4) 5-Amino-6-(5'-phospho-D-ribitylamino)uracil <=> 5-Amino-6-(1-D-ribitylamino)uracil. 5-Amino-6-(5'-phospho-D-ribitylamino)uracil + H2O <=> 5-Amino-6-(1-D-ribitylamino)uracil + Orthophosphate (R07280, EC 3.1.3.104). Catalysed by FMN hydrolase / 5-amino-6-(5-phospho-D-ribitylamino)uracil phosphatase: PZ739_26945.
5) New starting compound: D-Ribulose 5-phosphate <=> L-3,4-Dihydroxybutan-2-one 4-phosphate. D-Ribulose 5-phosphate <=> L-3,4-Dihydroxybutan-2-one 4-phosphate + Formate (R07281, EC 4.1.99.12). Catalysed by 3,4-dihydroxy 2-butanone 4-phosphate synthase: ribB (PZ739_02765); 3,4-dihydroxy 2-butanone 4-phosphate synthase / GTP cyclohydrolase II: ribBA.
6) 5-Amino-6-(1-D-ribitylamino)uracil + L-3,4-Dihydroxybutan-2-one 4-phosphate <=> 6,7-Dimethyl-8-(D-ribityl)lumazine. 5-Amino-6-(1-D-ribitylamino)uracil + L-3,4-Dihydroxybutan-2-one 4-phosphate <=> 6,7-Dimethyl-8-(D-ribityl)lumazine + 2 H2O + Orthophosphate (R04457, EC 2.5.1.78). Catalysed by 6,7-dimethyl-8-ribityllumazine synthase: ribE (PZ739_02705).
7) 6,7-Dimethyl-8-(D-ribityl)lumazine <=> Riboflavin. 2 6,7-Dimethyl-8-(D-ribityl)lumazine <=> Riboflavin + 5-Amino-6-(1-D-ribitylamino)uracil (R00066, EC 2.5.1.9). Catalysed by riboflavin synthase: PZ739_02695, PZ739_15405.
8) Riboflavin <=> FMN. ATP + Riboflavin <=> ADP + FMN (R00549, EC 2.7.1.26). Catalysed by riboflavin kinase / FMN adenylyltransferase: ribF (PZ739_03160).
9) FMN <=> FAD. ATP + FMN <=> Diphosphate + FAD (R00161, EC 2.7.7.2). Catalysed by riboflavin kinase / FMN adenylyltransferase: ribF.

Reaction sequence 14:
1) L-Leucine <=> 4-Methyl-2-oxopentanoate. L-Leucine + 2-Oxoglutarate <=> 4-Methyl-2-oxopentanoate + L-Glutamate (R01090, EC 2.6.1.42). Catalysed by branched-chain amino acid aminotransferase: PZ739_12760.
2) 4-Methyl-2-oxopentanoate + Enzyme N6-(lipoyl)lysine => [Dihydrolipoyllysine-residue (2-methylpropanoyl)transferase] S-(3-methylbutanoyl)dihydrolipoyllysine. 4-Methyl-2-oxopentanoate + Thiamin diphosphate <=> 3-Methyl-1-hydroxybutyl-ThPP + CO2 (R07601, EC 1.2.4.4). Catalysed by 2-oxoisovalerate dehydrogenase E1 component subunit alpha: PZ739_20545; 2-oxoisovalerate dehydrogenase E1 component subunit beta: PZ739_20550. Then: 3-Methyl-1-hydroxybutyl-ThPP + Enzyme N6-(lipoyl)lysine <=> [Dihydrolipoyllysine-residue (2-methylpropanoyl)transferase] S-(3-methylbutanoyl)dihydrolipoyllysine + Thiamin diphosphate (R07602, EC 1.2.4.4). Catalysed by 2-oxoisovalerate dehydrogenase E1 component subunit alpha: PZ739_20545; 2-oxoisovalerate dehydrogenase E1 component subunit beta: PZ739_20550.
3) [Dihydrolipoyllysine-residue (2-methylpropanoyl)transferase] S-(3-methylbutanoyl)dihydrolipoyllysine <=> 3-Methylbutanoyl-CoA + Enzyme N6-(dihydrolipoyl)lysine. 3-Methylbutanoyl-CoA + Enzyme N6-(dihydrolipoyl)lysine <=> CoA + [Dihydrolipoyllysine-residue (2-methylpropanoyl)transferase] S-(3-methylbutanoyl)dihydrolipoyllysine (R04097, EC 2.3.1.168). Catalysed by 2-oxoisovalerate dehydrogenase E2 component (dihydrolipoyl transacylase): PZ739_20555.
4) Enzyme N6-(dihydrolipoyl)lysine <=> Enzyme N6-(lipoyl)lysine. Reaction R07618 (lpdA), as in step 6 of reaction sequence 3.
5) From the product of step 3: 3-Methylbutanoyl-CoA <=> 3-Methylcrotonyl-CoA. 3-Methylbutanoyl-CoA + FAD <=> 3-Methylcrotonyl-CoA + FADH2 (R04095, EC 1.3.8.4, 1.3.8.7). Catalysed by acyl-CoA dehydrogenase: PZ739_09715, PZ739_11245, PZ739_14540, PZ739_16635; isovaleryl-CoA dehydrogenase: PZ739_18990.
6) 3-Methylcrotonyl-CoA <=> 3-Methylglutaconyl-CoA. ATP + 3-Methylcrotonyl-CoA + HCO3- <=> ADP + Orthophosphate + 3-Methylglutaconyl-CoA (R04138, EC 6.4.1.4). Catalysed by 3-methylcrotonyl-CoA carboxylase alpha subunit: PZ739_19005; 3-methylcrotonyl-CoA carboxylase beta subunit: PZ739_18995.
7) 3-Methylglutaconyl-CoA <=> (S)-3-Hydroxy-3-methylglutaryl-CoA. (S)-3-Hydroxy-3-methylglutaryl-CoA <=> 3-Methylglutaconyl-CoA + H2O (R02085, EC 4.2.1.18). Catalysed by methylglutaconyl-CoA hydratase: PZ739_19000.
8) (S)-3-Hydroxy-3-methylglutaryl-CoA <=> Acetoacetate. (S)-3-Hydroxy-3-methylglutaryl-CoA <=> Acetyl-CoA + Acetoacetate (R01360, EC 4.1.3.4). Catalysed by hydroxymethylglutaryl-CoA lyase: PZ739_14375, PZ739_15615.

Reaction sequence 15:
1) Chorismate <=> 4-Hydroxybenzoate. 4-Hydroxybenzoate + Pyruvate <=> Chorismate (R01302, EC 4.1.3.40). Catalysed by chorismate lyase: PZ739_27340.
2) 4-Hydroxybenzoate + all-trans-Polyprenyl diphosphate <=> 4-Hydroxy-3-polyprenylbenzoate. all-trans-Polyprenyl diphosphate + 4-Hydroxybenzoate <=> 4-Hydroxy-3-polyprenylbenzoate + Diphosphate (R05000, EC 2.5.1.39). Catalysed by 4-hydroxybenzoate polyprenyltransferase: ubiA (PZ739_27345).
3) 4-Hydroxy-3-polyprenylbenzoate <=> 2-Polyprenylphenol. 2-Polyprenylphenol + CO2 <=> 4-Hydroxy-3-polyprenylbenzoate (R04985, EC 4.1.1.98). Catalysed by 4-hydroxy-3-polyprenylbenzoate decarboxylase: ubiD (PZ739_26855); flavin prenyltransferase: ubiX (PZ739_02855).
4) 2-Polyprenylphenol <=> 2-Polyprenyl-6-hydroxyphenol. 2-Polyprenylphenol + NADPH + H+ + Oxygen <=> 2-Polyprenyl-6-hydroxyphenol + NADP+ + H2O (R08768, EC 1.14.13.240). Catalysed by 2-polyprenylphenol 6-hydroxylase: PZ739_26765.
5) 2-Polyprenyl-6-hydroxyphenol <=> 2-Polyprenyl-6-methoxyphenol. 2-Polyprenyl-6-hydroxyphenol + S-Adenosyl-L-methionine <=> 2-Polyprenyl-6-methoxyphenol + S-Adenosyl-L-homocysteine (R08769, EC 2.1.1.222). Catalysed by 2-polyprenyl-6-hydroxyphenyl methylase / 3-demethylubiquinone-9 3-methyltransferase: ubiG (PZ739_06725).
6) 2-Polyprenyl-6-methoxyphenol <=> 2-Methoxy-6-all-trans-polyprenyl-1,4-benzoquinol. 2-Polyprenyl-6-methoxyphenol + Oxygen <=> 2-Methoxy-6-all-trans-polyprenyl-1,4-benzoquinol + H2O (R12658, EC 1.14.13.-). Catalysed by 2-octaprenyl-6-methoxyphenol hydroxylase: ubiH (PZ739_26775).
7) 2-Methoxy-6-all-trans-polyprenyl-1,4-benzoquinol <=> 5-Methoxy-2-methyl-3-(all-trans-polyprenyl)benzene-1,4-diol. S-Adenosyl-L-methionine + 2-Methoxy-6-all-trans-polyprenyl-1,4-benzoquinol <=> S-Adenosyl-L-homocysteine + 5-Methoxy-2-methyl-3-(all-trans-polyprenyl)benzene-1,4-diol (R09737, EC 2.1.1.201). Catalysed by demethylmenaquinone methyltransferase / 2-methoxy-6-polyprenyl-1,4-benzoquinol methylase: ubiE (PZ739_25750).
8) 5-Methoxy-2-methyl-3-(all-trans-polyprenyl)benzene-1,4-diol <=> 3-Demethylubiquinol. 5-Methoxy-2-methyl-3-(all-trans-polyprenyl)benzene-1,4-diol + Reduced acceptor + Oxygen <=> 3-Demethylubiquinol + Acceptor + H2O (R12067, EC 1.14.99.60). Catalysed by 3-demethoxyubiquinol 3-hydroxylase: coq7 (PZ739_02195).
9) 3-Demethylubiquinol <=> Ubiquinol. S-Adenosyl-L-methionine + 3-Demethylubiquinol <=> S-Adenosyl-L-homocysteine + Ubiquinol (R12657, EC 2.1.1.64). Catalysed by 2-polyprenyl-6-hydroxyphenyl methylase / 3-demethylubiquinone-9 3-methyltransferase: ubiG.

Reaction sequence 16:
1) ADP <=> dADP. dADP + Thioredoxin disulfide + H2O <=> Thioredoxin + ADP (R02017, EC 1.17.4.1). Catalysed by ribonucleoside-diphosphate reductase alpha chain: PZ739_21785; ribonucleoside-diphosphate reductase beta chain: PZ739_21795.
2) dADP <=> dATP. ATP + dADP <=> ADP + dATP (R01137, EC 2.7.4.6). Catalysed by nucleoside-diphosphate kinase: ndk (PZ739_04370).
3) New starting compound: GDP <=> dGDP. dGDP + Thioredoxin disulfide + H2O <=> GDP + Thioredoxin (R02019, EC 1.17.4.1). Catalysed by ribonucleoside-diphosphate reductase alpha chain: PZ739_21785; ribonucleoside-diphosphate reductase beta chain: PZ739_21795.
4) dGDP <=> dGTP. ATP + dGDP <=> ADP + dGTP (R01857, EC 2.7.4.6). Catalysed by nucleoside-diphosphate kinase: ndk.
5) New starting compound: CDP <=> dCDP. dCDP + Thioredoxin disulfide + H2O <=> Thioredoxin + CDP (R02024, EC 1.17.4.1). Catalysed by ribonucleoside-diphosphate reductase alpha chain: PZ739_21785; ribonucleoside-diphosphate reductase beta chain: PZ739_21795.
6) dCDP <=> dCTP. ATP + dCDP <=> ADP + dCTP (R02326, EC 2.7.4.6). Catalysed by nucleoside-diphosphate kinase: ndk.
7) New starting compound: UDP <=> dUDP. dUDP + Thioredoxin disulfide + H2O <=> Thioredoxin + UDP (R02018, EC 1.17.4.1). Catalysed by ribonucleoside-diphosphate reductase alpha chain: PZ739_21785; ribonucleoside-diphosphate reductase beta chain: PZ739_21795.
8) dUDP <=> dUTP. ATP + dUDP <=> ADP + dUTP (R02331, EC 2.7.4.6). Catalysed by nucleoside-diphosphate kinase: ndk.

Reaction sequence 17:
1) Oxaloacetate <=> Phosphoenolpyruvate. ATP + Oxaloacetate <=> ADP + Phosphoenolpyruvate + CO2 (R00341, EC 4.1.1.49). Catalysed by phosphoenolpyruvate carboxykinase (ATP): PZ739_01235.
2) Phosphoenolpyruvate <=> 2-Phospho-D-glycerate. 2-Phospho-D-glycerate <=> Phosphoenolpyruvate + H2O (R00658, EC 4.2.1.11). Catalysed by enolase 1/2/3: eno (PZ739_05760).
3) 2-Phospho-D-glycerate <=> 3-Phospho-D-glycerate (R01518, EC 5.4.2.12). Catalysed by 2,3-bisphosphoglycerate-independent phosphoglycerate mutase: gpmI (PZ739_25975).
4) 3-Phospho-D-glycerate <=> 3-Phospho-D-glyceroyl phosphate. ATP + 3-Phospho-D-glycerate <=> ADP + 3-Phospho-D-glyceroyl phosphate (R01512, EC 2.7.2.3). Catalysed by phosphoglycerate kinase: PZ739_25505.
5) 3-Phospho-D-glyceroyl phosphate <=> D-Glyceraldehyde 3-phosphate. D-Glyceraldehyde 3-phosphate + Orthophosphate + NAD+ <=> 3-Phospho-D-glyceroyl phosphate + NADH + H+ (R01061, EC 1.2.1.12). Catalysed by glyceraldehyde 3-phosphate dehydrogenase (phosphorylating): gap (PZ739_04990), PZ739_08295.
6) D-Glyceraldehyde 3-phosphate <=> Glycerone phosphate (R01015, EC 5.3.1.1). Catalysed by triosephosphate isomerase (TIM): tpiA (PZ739_24275).
7) Glycerone phosphate + D-Glyceraldehyde 3-phosphate <=> D-Fructose 1,6-bisphosphate. D-Fructose 1,6-bisphosphate <=> Glycerone phosphate + D-Glyceraldehyde 3-phosphate (R01068, EC 4.1.2.13). Catalysed by fructose-bisphosphate aldolase, class II: fba (PZ739_25490).
8) D-Fructose 1,6-bisphosphate <=> D-Fructose 6-phosphate. D-Fructose 1,6-bisphosphate + H2O <=> D-Fructose 6-phosphate + Orthophosphate (R00762, EC 3.1.3.11). Catalysed by fructose-1,6-bisphosphatase I: PZ739_25905.

Reaction sequence 18 (genes listed for only part of it):
1) trans-Cinnamate <=> cis-3-(3-Carboxyethenyl)-3,5-cyclohexadiene-1,2-diol. trans-Cinnamate + Oxygen + NADH + H+ <=> cis-3-(3-Carboxyethenyl)-3,5-cyclohexadiene-1,2-diol + NAD+ (R06783, EC 1.14.12.19). Catalysed by 3-phenylpropionate/trans-cinnamate dioxygenase ferredoxin reductase component: PZ739_18225; 3-phenylpropionate/trans-cinnamate dioxygenase subunit alpha: PZ739_18205; 3-phenylpropionate/trans-cinnamate dioxygenase subunit beta: PZ739_18210; 3-phenylpropionate/trans-cinnamate dioxygenase ferredoxin component: PZ739_11275, PZ739_18215.
2) cis-3-(3-Carboxyethenyl)-3,5-cyclohexadiene-1,2-diol <=> trans-2,3-Dihydroxycinnamate. cis-3-(3-Carboxyethenyl)-3,5-cyclohexadiene-1,2-diol + NAD+ <=> trans-2,3-Dihydroxycinnamate + NADH + H+ (R06785, EC 1.3.1.87). Catalysed by 2,3-dihydroxy-2,3-dihydrophenylpropionate dehydrogenase: hcaB (PZ739_18220).
3) From the substrate of step 1: trans-Cinnamate <=> trans-3-Hydroxycinnamate. Reaction R06781.
4) trans-3-Hydroxycinnamate <=> trans-2,3-Dihydroxycinnamate. trans-3-Hydroxycinnamate + Oxygen + NADH + H+ <=> trans-2,3-Dihydroxycinnamate + H2O + NAD+ (R06787, EC 1.14.13.127). Catalysed by 3-(3-hydroxy-phenyl)propionate hydroxylase: PZ739_18265.
5) trans-2,3-Dihydroxycinnamate <=> 2-Hydroxy-6-ketononatrienedioate. trans-2,3-Dihydroxycinnamate + Oxygen <=> 2-Hydroxy-6-ketononatrienedioate (R06788, EC 1.13.11.16). Catalysed by 2,3-dihydroxyphenylpropionate 1,2-dioxygenase: mhpB (PZ739_18260).
6) 2-Hydroxy-6-ketononatrienedioate <=> 2-Hydroxy-2,4-pentadienoate. 2-Hydroxy-6-ketononatrienedioate + H2O <=> 2-Hydroxy-2,4-pentadienoate + Fumarate (R06789, EC 3.7.1.14). Catalysed by 2-hydroxy-6-oxonona-2,4-dienedioate hydrolase: PZ739_18255.
7) 2-Hydroxy-2,4-pentadienoate <=> 4-Hydroxy-2-oxopentanoate. 2-Hydroxy-2,4-pentadienoate + H2O <=> 4-Hydroxy-2-oxopentanoate (R02601, EC 4.2.1.80). Catalysed by 2-keto-4-pentenoate hydratase: mhpD (PZ739_18250); 2-oxopent-4-enoate/cis-2-oxohex-4-enoate hydratase: PZ739_11545.
8) 4-Hydroxy-2-oxopentanoate <=> Acetaldehyde. Acetaldehyde + Pyruvate <=> 4-Hydroxy-2-oxopentanoate (R00750, EC 4.1.3.39). Catalysed by 4-hydroxy 2-oxovalerate aldolase: dmpG (PZ739_18240); 4-hydroxy-2-oxovalerate/4-hydroxy-2-oxohexanoate aldolase: dmpG (PZ739_11535).
9) Acetaldehyde <=> Acetyl-CoA. Acetaldehyde + CoA + NAD+ <=> Acetyl-CoA + NADH + H+ (R00228, EC 1.2.1.10). Catalysed by acetaldehyde dehydrogenase: PZ739_18245; acetaldehyde/propanal dehydrogenase: PZ739_11540.

This pathway is Metabolic pathways - Pseudomonas kermanshahensis.
KEGG pathway pkm01100
